Pathway: Methane metabolism - Staphylococcus aureus subsp. aureus JKD6008 (MRSA/VISA)
KEGG pathway suk00680
Organism: Staphylococcus aureus subsp. aureus JKD6008 (MRSA/VISA) (Prokaryotes > Bacteria > Bacilli > Staphylococcus)
Derived from the reference map by orthology, which does not show that the pathway is active here.
Class: Metabolism > Energy metabolism

Methane is metabolized principally by methanotrophs and methanogens in the global carbon cycle. Methanotrophs consume methane as the only source of carbon, while methanogens produce methane as a metabolic byproduct. Methylotrophs, which are microorganisms that can obtain energy for growth by oxidizing one-carbon compounds, such as methanol and methane, are situated between methanotrophs and methanogens. Methanogens can obtain energy for growth by converting a limited number of substrates to methane under anaerobic conditions. Three types of methanogenic pathways are known: CO2 to methane, methanol to methane, and acetate to methane. Methanogens use 2-mercaptoethanesulfonate (CoM; coenzyme M) as the terminal methyl carrier in methanogenesis and have four enzymes for CoM biosynthesis. Coenzyme B-Coenzyme M heterodisulfide reductase (Hdr), requiring for the final reaction steps of methanogenic pathway, is divided into two types: cytoplasmic HdrABC in most methanogens and membrane-bound HdrED in Methanosarcina species. In methanotrophs and methyltrophs methane is oxidized to form formaldehyde, which is at the diverging point for further oxidation to CO2 for energy source and assimilation for biosynthesis. There are three pathways that convert formaldehyde to C2 or C3 compounds: serine pathway, ribulose monophosphate pathway, and xylulose monophosphate pathway. The first two pathways are found in prokaryotes and the third is found in yeast. As a special case of methylotrophs, various amines can be used as carbon sources in trimethylamine metabolism.

## Formaldehyde assimilation, ribulose monophosphate pathway (module M00345, complete in this genome)
1. D-Ribulose 5-phosphate + Formaldehyde <=> D-arabino-Hex-3-ulose 6-phosphate (R05338, EC 4.1.2.43). Catalysed by 3-hexulose-6-phosphate synthase: hxlA (SAA6008_00578).
2. D-arabino-Hex-3-ulose 6-phosphate <=> D-Fructose 6-phosphate (R05339, EC 5.3.1.27). Catalysed by 6-phospho-3-hexuloisomerase: SAA6008_00579.
3. D-Fructose 6-phosphate => D-Fructose 1,6-bisphosphate. ATP + D-Fructose 6-phosphate <=> ADP + D-Fructose 1,6-bisphosphate (R00756, EC 2.7.1.11). Catalysed by 6-phosphofructokinase 1: pfkA (SAA6008_01667).
4. D-Fructose 1,6-bisphosphate <=> D-Glyceraldehyde 3-phosphate. D-Fructose 1,6-bisphosphate <=> Glycerone phosphate + D-Glyceraldehyde 3-phosphate (R01068, EC 4.1.2.13). Catalysed by fructose-bisphosphate aldolase, class I: fdaB (SAA6008_02663); fructose-bisphosphate aldolase, class II: fbaA (SAA6008_02163).

## Further reactions
* Glycine => L-Serine. 5,10-Methylenetetrahydrofolate + Glycine + H2O <=> Tetrahydrofolate + L-Serine (R00945, EC 2.1.2.1). Catalysed by glycine hydroxymethyltransferase: glyA (SAA6008_02151).
* 2-Phospho-D-glycerate <=> Phosphoenolpyruvate. 2-Phospho-D-glycerate <=> Phosphoenolpyruvate + H2O (R00658, EC 4.2.1.11). Catalysed by enolase 1/2/3: eno (SAA6008_00791).
* Acetate <=> Acetyl phosphate. ATP + Acetate <=> ADP + Acetyl phosphate (R00315, EC 2.7.2.1). Catalysed by acetate kinase: ackA (SAA6008_01679).
* Acetyl phosphate <=> Acetyl-CoA. Acetyl-CoA + Orthophosphate <=> CoA + Acetyl phosphate (R00230, EC 2.3.1.8). Catalysed by phosphate acetyltransferase: eutD (SAA6008_00595).
* Acetate <=> Acetyl-CoA. ATP + Acetate + CoA <=> AMP + Diphosphate + Acetyl-CoA (R00235, EC 6.2.1.1). Catalysed by acetyl-CoA synthetase: acsA (SAA6008_01703), acsA2 (SAA6008_02666).
* 3-Phospho-D-glycerate => 3-Phosphonooxypyruvate. 3-Phospho-D-glycerate + NAD+ <=> 3-Phosphonooxypyruvate + NADH + H+ (R01513, EC 1.1.1.95). Catalysed by D-3-phosphoglycerate dehydrogenase / 2-oxoglutarate reductase: serA (SAA6008_01692).
* L-Serine => 5,10-Methylenetetrahydromethanopterin. L-Serine + 5,6,7,8-Tetrahydromethanopterin <=> 5,10-Methylenetetrahydromethanopterin + Glycine + H2O (R09099, EC 2.1.2.1). Catalysed by glycine hydroxymethyltransferase: glyA.
* 2-Phospho-D-glycerate <=> 3-Phospho-D-glycerate (R01518, EC 5.4.2.11, 5.4.2.12). Catalysed by 2,3-bisphosphoglycerate-dependent phosphoglycerate mutase: SAA6008_00376, gpm (SAA6008_02457); 2,3-bisphosphoglycerate-independent phosphoglycerate mutase: pgm (SAA6008_00790).
* Formate => CO2. Formate + NAD+ <=> H+ + CO2 + NADH (R00519, EC 1.17.1.9). Catalysed by formate dehydrogenase: SAA6008_00154; formate dehydrogenase major subunit: SAA6008_02344.

## Modules complete in this genome
* Formaldehyde assimilation, ribulose monophosphate pathway (M00345)
